One subsystem of Lactobacillus backii strain TMW 1.2002 (Tjmoutinho/Lactobacillus), a genome-scale metabolic model of Loigolactobacillus backii: 14 reactions and 14 genes.
The model file names no subsystems; reactions are grouped by the subsystem or pathway that their identifiers have in BiGG, VMH, KEGG or MetaCyc, so a group may be only a fragment of its pathway.

- 2-Oxoglutarate + L-histidinol-phosphate <=> L-Glutamate + imidazole acetol-phosphate in the cytosol. 5-Amino-2-oxopentanoate:2-oxoglutarate aminotransferase (EC 2.6.1.9), encoded by 375175_._23_._peg_._579.
- L-Glutamate + Formamide => H2O + N-Formimino-L-glutamate in the cytosol. N-Formimino-L-glutamate formiminohydrolase (EC 3.5.3.8), encoded by 375175_._23_._peg_._456.
- L-Glutamate + 5-Formiminotetrahydrofolate <=> Tetrahydrofolate + N-Formimino-L-glutamate in the cytosol. 5-Formiminotetrahydrofolate:L-glutamate N-formiminotransferase (EC 2.1.2.5), encoded by 375175_._23_._peg_._1477.
- ATP + PRPP => PPi + H+ + Phosphoribosyl-ATP in the cytosol. 1-(5-phospho-D-ribosyl)-ATP:diphosphate phospho-alpha-D-ribosyl-transferase (EC 2.4.2.17), encoded by 375175_._23_._peg_._569.
- H2O + Phosphoribosyl-ATP => PPi + 2 H+ + Phosphoribosyl-AMP in the cytosol. Phosphoribosyl-ATP pyrophosphohydrolase (EC 3.6.1.31), encoded by (375175_._23_._peg_._577 or 375175_._23_._peg_._578) and 375175_._23_._peg_._577.
- H2O + Phosphoribosyl-AMP <=> phosphoribosylformiminoaicar-phosphate in the cytosol. 1-(5-phospho-D-ribosyl)-AMP 1,6-hydrolase (EC 3.5.4.19), encoded by (375175_._23_._peg_._577 or 375175_._23_._peg_._578) and 375175_._23_._peg_._577.
- H+ + phosphoribosylformiminoaicar-phosphate <=> phosphoribulosylformimino-AICAR-phosphate in the cytosol. N-(5'-Phospho-D-ribosylformimino)-5-amino-1- (5''-phospho-D-ribosyl)-4-imidazolecarboxamide ketol-isomerase (EC 5.3.1.16), encoded by 375175_._23_._peg_._575.
- L-Glutamine + phosphoribulosylformimino-AICAR-phosphate => L-Glutamate + 2 H+ + D-erythro-imidazol-glycerol-phosphate + AICAR in the cytosol. Imidazole-glycerol-3-phosphate synthase (EC 2.4.2.-, 4.1.3.-, 4.3.2.10), encoded by 375175_._23_._peg_._576.
- D-erythro-imidazol-glycerol-phosphate => H2O + imidazole acetol-phosphate in the cytosol. D-erythro-1-(Imidazol-4-yl)glycerol 3-phosphate hydro-lyase (EC 4.2.1.19), encoded by 375175_._23_._peg_._573 or 375175_._23_._peg_._287.
- H2O + L-histidinol-phosphate => Phosphate + L-Histidinol in the cytosol. L-Histidinol-phosphate phosphohydrolase (EC 3.1.3.15), encoded by 375175_._23_._peg_._568.
- NAD + L-Histidinol <=> NADH + H+ + L-Histidinal in the cytosol. L-Histidinol:NAD+ oxidoreductase (EC 1.1.1.23), encoded by 375175_._23_._peg_._571 or 375175_._23_._peg_._571.
- H2O + NAD + L-Histidinal => NADH + 2 H+ + L-Histidine in the cytosol. L-Histidinal:NAD+ oxidoreductase (EC 1.1.1.23), encoded by 375175_._23_._peg_._571 or 375175_._23_._peg_._571.
- H2O + Anserine <=> beta-Alanine + 1-Methylhistidine in the cytosol. beta-Alanyl-N(pai)-methyl-L-histidine hydrolase (EC 3.4.13.20, 3.4.13.5), encoded by 375175_._23_._peg_._1941.
- H2O + N-Formyl-L-aspartate <=> L-Aspartate + Formate in the cytosol. N-Formyl-L-aspartate amidohydrolase (EC 3.5.1.15, 3.5.1.8), encoded by 375175_._23_._peg_._2212.

Subsystem: Histidine metabolism